Tyrosine metabolism in Vibrio mimicus VM573
Subsystem of AGORA2 Vibrio mimicus VM573, a genome-scale metabolic model of Vibrio mimicus VM573, version 2.01. It holds 16 reactions and 41 genes.

1. 3, 4-Dihydroxyphenylethyleneglycol:NAD+ Oxidoreductase (34DHOXPEGOX), EC 1.1.1.1
   3,4-Dihydroxymandelaldehyde + proton + Nicotinamide adenine dinucleotide - reduced ⇌ 3,4-Dihydroxyphenylethyleneglycol + Nicotinamide adenine dinucleotide  (cytosol)
   Genes: WP_000486148.1 or VMD_RS04850 or WP_000383609.1 or yiaY [WP_000199488.1] or VMD_RS11640

2. 3,4-dihydroxyphenylacetate 2,3-dioxygenase (DHPDO), EC 1.13.11.15
   (3,4-dihydroxyphenyl)acetate + O2 → 5-Carboxymethyl-2-hydroxymuconate semialdehyde + proton  (cytosol)
   Genes: (VMD_RS00315 or WP_000517010.1) or (VMD_RS00315 or WP_000517010.1)

3. 4 carboxy 2 hydroxymuconate 6 semialdehyde dehydrogenase (4C2HM6SADH), EC 1.1.1.312
   5-Carboxymethyl-2-hydroxymuconate semialdehyde + Water + Nicotinamide adenine dinucleotide → 5-Carboxymethyl-2-hydroxymuconate + 2 proton + Nicotinamide adenine dinucleotide - reduced  (cytosol)
   Genes: WP_000193727.1 or VMD_RS00300

4. 5 carboxymethyl 2 hydroxymuconate delta isomerase (5CM2HMUDI), EC 5.3.3.10
   5-Carboxymethyl-2-hydroxymuconate ⇌ 5-Carboxy-2-oxohept-3-enedioate  (cytosol)
   Genes: VMD_RS15255 or VMD_RS00305

5. 5 carboxy 2 oxohept 3 enedioate decarboxylation (5C2O3EDDC), EC 4.1.1.68
   5-Carboxy-2-oxohept-3-enedioate + proton → 2-Hydroxyhepta-2-4-dienedioate + Carbon dioxide  (cytosol)
   Genes: VMD_RS00295 or VMD_RS00260 or VMD_RS00290

6. 2-hydroxyhepta-2,4-diene-1,7-dioate isomerase (HHDDI), EC 4.1.1.68
   2-Hydroxyhepta-2-4-dienedioate ⇌ 2-Oxohept-3-ene-1,7-dioate  (cytosol)
   Genes: WP_000817045.1 or VMD_RS00290 or VMD_RS00295

7. 2-oxo-hept-3-ene-1,7-dioate hydratase (OHEDH), EC 4.2.1.-
   2-Oxohept-3-ene-1,7-dioate + Water → 2,4-Dihydroxyhept-2-enedioate  (cytosol)
   Genes: VMD_RS00280 or WP_000956202.1

8. 2,4-dihydroxyhept-2-ene-1,7-dioic acid aldolase (DHEDAA), EC 4.1.2.52
   2,4-Dihydroxyhept-2-enedioate → Pyruvate + Succinic semialdehyde  (cytosol)
   Genes: WP_000936841.1

9. 3-Maleylpyruvate cis-trans-isomerase (MPTI)
   Maleylpyruvate ⇌ 3-Fumarylpyruvate  (cytosol)
   Genes: WP_000034761.1 or WP_000969329.1 or DYA86_RS09120 [WP_000005598.1]

10. prephenate dehydrogenase (PPND), EC 1.3.1.12
   Nicotinamide adenine dinucleotide + Prephenate → 3-(4-hydroxyphenyl)pyruvate + Carbon dioxide + Nicotinamide adenine dinucleotide - reduced  (cytosol)
   Genes: VMD_RS15720

11. 4-Hydroxyphenylpyruvate:Oxygen Oxidoreductase (34HPPOR), EC 1.13.11.27
   3-(4-hydroxyphenyl)pyruvate + O2 → Carbon dioxide + homogentisate  (cytosol)
   Genes: (WP_000969346.1 or VMD_RS10045) or (VMD_RS10045 or WP_000969346.1)

12. Homogentisate:Oxygen 1, 2-Oxidoreductase (Decyclizing) (HGNTOR), EC 1.13.11.5
   homogentisate + O2 → 4-maleylacetoacetate + proton  (cytosol)
   Genes: VMD_RS10050 or WP_000549742.1

13. Tyrosine Transaminase (TYRTA), EC 2.6.1.1, 2.6.1.5, 2.6.1.57, 2.6.1.9
   2-Oxoglutarate + L-tyrosine ⇌ 3-(4-hydroxyphenyl)pyruvate + L-glutamate  (cytosol)
   Genes: (VMD_RS01355 or VMD_RS16665) or (unknown gene and VMD_RS09380)

14. PrephenateNADP+ oxidoreductase(decarboxylating) (PPND2), EC 1.3.1.13
   Nicotinamide adenine dinucleotide phosphate + Prephenate → 3-(4-hydroxyphenyl)pyruvate + Carbon dioxide + Nicotinamide adenine dinucleotide phosphate - reduced  (cytosol)
   Genes: VMD_RS15720

15. ATP:[protein]-L-tyrosine O-phosphotransferase (receptor-type) (PTPT)
   ATP + proton + Protein tyrosine ⇌ Protein Tyrosine Phosphate + ADP  (cytosol)
   Genes: DYA86_RS05390 [WP_000877812.1] or WP_032470823.1 or DYA86_RS02205 [WP_000019005.1] or WP_000796042.1 or WP_000288843.1 or WP_000488270.1 or WP_032470709.1 or WP_000543863.1 or WP_000262305.1 or WP_001141130.1 or WP_001096168.1

16. L tyrosine phenol lyase deaminating pyruvate forming (TYRL), EC 4.1.99.19
   Water + L-tyrosine → Ammonium + Phenol + Pyruvate  (cytosol)
   Genes: WP_000760492.1

Genes: WP_000486148.1, VMD_RS04850, WP_000383609.1, yiaY, VMD_RS11640, WP_000969346.1, VMD_RS10045, WP_000193727.1, VMD_RS00300, VMD_RS00295, VMD_RS00260, VMD_RS00290, VMD_RS15255, VMD_RS00305, WP_000936841.1, VMD_RS00315, WP_000517010.1, VMD_RS10050, WP_000549742.1, WP_000817045.1, WP_000034761.1, WP_000969329.1, DYA86_RS09120, VMD_RS00280, WP_000956202.1, VMD_RS15720, DYA86_RS05390, WP_032470823.1, DYA86_RS02205, WP_000796042.1, WP_000288843.1, WP_000488270.1, WP_032470709.1, WP_000543863.1, WP_000262305.1, WP_001141130.1, WP_001096168.1, WP_000760492.1, VMD_RS01355, VMD_RS16665, VMD_RS09380